A KEGG organism pathway
Organism: Thermotoga sp. 2812B (Prokaryotes > Bacteria > Thermotogota > Thermotoga)
Genes are placed on KEGG's reference pathway by orthology. The organism may not use every step.

Reaction sequence 1:
1. L-Aspartate => Iminoaspartate. L-Aspartate + NAD+ <=> Iminoaspartate + NADH + H+ (R07410, EC 1.4.1.21). Catalysed by aspartate dehydrogenase: T2812B_05930. Alternatively: L-Aspartate + NADP+ <=> Iminoaspartate + NADPH + H+ (R07407, EC 1.4.1.21). Catalysed by aspartate dehydrogenase: T2812B_05930.
2. Iminoaspartate => Quinolinate. Quinolinate + 2 H2O + Orthophosphate <=> Iminoaspartate + Glycerone phosphate (R04292, EC 2.5.1.72). Catalysed by quinolinate synthase: T2812B_05925.
3. Quinolinate => Nicotinate D-ribonucleotide. Nicotinate D-ribonucleotide + Diphosphate + CO2 <=> Quinolinate + 5-Phospho-alpha-D-ribose 1-diphosphate (R03348, EC 2.4.2.19). Catalysed by nicotinate-nucleotide pyrophosphorylase (carboxylating): T2812B_05920.
4. Nicotinate D-ribonucleotide => Deamino-NAD+. ATP + Nicotinate D-ribonucleotide <=> Diphosphate + Deamino-NAD+ (R03005, EC 2.7.7.18). Catalysed by nicotinate-nucleotide adenylyltransferase: T2812B_04310.
5. Deamino-NAD+ => NAD+. ATP + Deamino-NAD+ + Ammonia <=> AMP + Diphosphate + NAD+ (R00189, EC 6.3.1.5). Catalysed by NAD+ synthase: T2812B_01425. Alternatively: ATP + Deamino-NAD+ + L-Glutamine + H2O <=> AMP + Diphosphate + NAD+ + L-Glutamate (R00257, EC 6.3.5.1). Catalysed by NAD+ synthase (glutamine-hydrolysing): T2812B_07775.

Reaction sequence 2:
1. L-Glutamine => Carbamoyl phosphate. 2 ATP + L-Glutamine + HCO3- + H2O <=> 2 ADP + Orthophosphate + L-Glutamate + Carbamoyl phosphate (R00575, EC 6.3.5.5). Catalysed by carbamoyl-phosphate synthase large subunit: T2812B_00845, T2812B_01895; carbamoyl-phosphate synthase small subunit: T2812B_01890.
2. Carbamoyl phosphate => N-Carbamoyl-L-aspartate. Carbamoyl phosphate + L-Aspartate <=> Orthophosphate + N-Carbamoyl-L-aspartate (R01397, EC 2.1.3.2). Catalysed by aspartate carbamoyltransferase: pyrB (T2812B_06550).
3. N-Carbamoyl-L-aspartate => (S)-Dihydroorotate. (S)-Dihydroorotate + H2O <=> N-Carbamoyl-L-aspartate (R01993, EC 3.5.2.3). Catalysed by dihydroorotase: pyrC (T2812B_03050).
4. (S)-Dihydroorotate => Orotate. (S)-Dihydroorotate + NAD+ <=> Orotate + H+ + NADH (R01869, EC 1.3.1.14). Catalysed by dihydroorotate dehydrogenase electron transfer subunit: T2812B_03055; dihydroorotate dehydrogenase (NAD+) catalytic subunit: T2812B_03060.
5. Orotate + 5-Phospho-alpha-D-ribose 1-diphosphate => Orotidine 5'-phosphate. Orotidine 5'-phosphate + Diphosphate <=> Orotate + 5-Phospho-alpha-D-ribose 1-diphosphate (R01870, EC 2.4.2.10). Catalysed by orotate phosphoribosyltransferase: pyrE (T2812B_03070).
6. Orotidine 5'-phosphate => UMP. Orotidine 5'-phosphate <=> UMP + CO2 (R00965, EC 4.1.1.23). Catalysed by orotidine-5'-phosphate decarboxylase: T2812B_03065.

Reaction sequence 3:
1. Pantothenate => D-4'-Phosphopantothenate. ATP + Pantothenate <=> ADP + D-4'-Phosphopantothenate (R03018, EC 2.7.1.33). Catalysed by type III pantothenate kinase: T2812B_00225.
2. D-4'-Phosphopantothenate => (R)-4'-Phosphopantothenoyl-L-cysteine. CTP + D-4'-Phosphopantothenate + L-Cysteine <=> CMP + Diphosphate + (R)-4'-Phosphopantothenoyl-L-cysteine (R04231, EC 6.3.2.5). Catalysed by phosphopantothenoylcysteine decarboxylase / phosphopantothenate---cysteine ligase: T2812B_05720.
3. (R)-4'-Phosphopantothenoyl-L-cysteine => Pantetheine 4'-phosphate. (R)-4'-Phosphopantothenoyl-L-cysteine <=> Pantetheine 4'-phosphate + CO2 (R03269, EC 4.1.1.36). Catalysed by phosphopantothenoylcysteine decarboxylase / phosphopantothenate---cysteine ligase: T2812B_05720.
4. Pantetheine 4'-phosphate => Dephospho-CoA. ATP + Pantetheine 4'-phosphate <=> Diphosphate + Dephospho-CoA (R03035, EC 2.7.7.3). Catalysed by pantetheine-phosphate adenylyltransferase: coaD (T2812B_00950).
5. Dephospho-CoA => CoA. ATP + Dephospho-CoA <=> ADP + CoA (R00130, EC 2.7.1.24). Catalysed by dephospho-CoA kinase: coaE (T2812B_07205).

Reaction sequence 4:
1. Tetrahydrofolate => 5,10-Methylenetetrahydrofolate. 5,10-Methylenetetrahydrofolate + Glycine + H2O <=> Tetrahydrofolate + L-Serine (R00945, EC 2.1.2.1). Catalysed by glycine hydroxymethyltransferase: glyA (T2812B_01055).
2. 5,10-Methylenetetrahydrofolate <=> 5,10-Methenyltetrahydrofolate. 5,10-Methylenetetrahydrofolate + NADP+ <=> 5,10-Methenyltetrahydrofolate + NADPH (R01220, EC 1.5.1.5). Catalysed by methylenetetrahydrofolate dehydrogenase (NADP+) / methenyltetrahydrofolate cyclohydrolase: T2812B_05335.
3. 5,10-Methenyltetrahydrofolate <=> 10-Formyltetrahydrofolate. 5,10-Methenyltetrahydrofolate + H2O <=> 10-Formyltetrahydrofolate + H+ (R01655, EC 3.5.4.9). Catalysed by methylenetetrahydrofolate dehydrogenase (NADP+) / methenyltetrahydrofolate cyclohydrolase: T2812B_05335.
4. 10-Formyltetrahydrofolate => Tetrahydrofolate. Tetrahydrofolate + Formate + ATP <=> ADP + Orthophosphate + 10-Formyltetrahydrofolate (R00943, EC 6.3.4.3). Catalysed by formate--tetrahydrofolate ligase: T2812B_05340.

Reaction sequence 5 (genes listed for only part of it):
1. GTP => 2,5-Diamino-6-(5-phospho-D-ribosylamino)pyrimidin-4(3H)-one. GTP + 4 H2O <=> Formate + 2,5-Diamino-6-(5-phospho-D-ribosylamino)pyrimidin-4(3H)-one + 2 Orthophosphate (R00425, EC 3.5.4.25). Catalysed by 3,4-dihydroxy 2-butanone 4-phosphate synthase / GTP cyclohydrolase II: T2812B_05030.
2. 2,5-Diamino-6-(5-phospho-D-ribosylamino)pyrimidin-4(3H)-one => 5-Amino-6-(5'-phosphoribosylamino)uracil. 2,5-Diamino-6-(5-phospho-D-ribosylamino)pyrimidin-4(3H)-one + H2O <=> 5-Amino-6-(5'-phosphoribosylamino)uracil + Ammonia (R03459, EC 3.5.4.26). Catalysed by diaminohydroxyphosphoribosylaminopyrimidine deaminase / 5-amino-6-(5-phosphoribosylamino)uracil reductase: T2812B_05020.
3. 5-Amino-6-(5'-phosphoribosylamino)uracil => 5-Amino-6-(5'-phospho-D-ribitylamino)uracil. 5-Amino-6-(5'-phospho-D-ribitylamino)uracil + NADP+ <=> 5-Amino-6-(5'-phosphoribosylamino)uracil + NADPH + H+ (R03458, EC 1.1.1.193). Catalysed by diaminohydroxyphosphoribosylaminopyrimidine deaminase / 5-amino-6-(5-phosphoribosylamino)uracil reductase: T2812B_05020.
4. 5-Amino-6-(5'-phospho-D-ribitylamino)uracil => 5-Amino-6-(1-D-ribitylamino)uracil. Reaction R07280. No gene is listed for this step.
5. New starting compound: D-Ribulose 5-phosphate => L-3,4-Dihydroxybutan-2-one 4-phosphate. D-Ribulose 5-phosphate <=> L-3,4-Dihydroxybutan-2-one 4-phosphate + Formate (R07281, EC 4.1.99.12). Catalysed by 3,4-dihydroxy 2-butanone 4-phosphate synthase / GTP cyclohydrolase II: T2812B_05030.
6. 5-Amino-6-(1-D-ribitylamino)uracil + L-3,4-Dihydroxybutan-2-one 4-phosphate => 6,7-Dimethyl-8-(D-ribityl)lumazine. 5-Amino-6-(1-D-ribitylamino)uracil + L-3,4-Dihydroxybutan-2-one 4-phosphate <=> 6,7-Dimethyl-8-(D-ribityl)lumazine + 2 H2O + Orthophosphate (R04457, EC 2.5.1.78). Catalysed by 6,7-dimethyl-8-ribityllumazine synthase: ribH (T2812B_05035).
7. 6,7-Dimethyl-8-(D-ribityl)lumazine => Riboflavin. 2 6,7-Dimethyl-8-(D-ribityl)lumazine <=> Riboflavin + 5-Amino-6-(1-D-ribitylamino)uracil (R00066, EC 2.5.1.9). Catalysed by riboflavin synthase: T2812B_05025.
8. Riboflavin => FMN. ATP + Riboflavin <=> ADP + FMN (R00549, EC 2.7.1.26). Catalysed by riboflavin kinase / FMN adenylyltransferase: T2812B_00355.
9. FMN => FAD. ATP + FMN <=> Diphosphate + FAD (R00161, EC 2.7.7.2). Catalysed by riboflavin kinase / FMN adenylyltransferase: T2812B_00355.

Reaction sequence 6 (genes listed for only part of it):
1. Malonyl-[acyl-carrier protein] => Malonyl-[acp] methyl ester. Reaction R09543. No gene is listed for this step.
2. Malonyl-[acp] methyl ester => 3-Ketoglutaryl-[acp] methyl ester. Malonyl-[acp] methyl ester + Malonyl-[acyl-carrier protein] <=> 3-Ketoglutaryl-[acp] methyl ester + CO2 + Acyl-carrier protein (R10115, EC 2.3.1.179). Catalysed by 3-oxoacyl-[acyl-carrier-protein] synthase II: T2812B_00640.
3. 3-Ketoglutaryl-[acp] methyl ester => 3-Hydroxyglutaryl-[acp] methyl ester. 3-Ketoglutaryl-[acp] methyl ester + NADPH + H+ <=> 3-Hydroxyglutaryl-[acp] methyl ester + NADP+ (R10116, EC 1.1.1.100). Catalysed by 3-oxoacyl-[acyl-carrier protein] reductase: T2812B_05530, T2812B_08150.
4. 3-Hydroxyglutaryl-[acp] methyl ester => Enoylglutaryl-[acp] methyl ester. 3-Hydroxyglutaryl-[acp] methyl ester <=> Enoylglutaryl-[acp] methyl ester + H2O (R10117, EC 4.2.1.59). Catalysed by 3-hydroxyacyl-[acyl-carrier-protein] dehydratase: fabZ (T2812B_00645).
5. Enoylglutaryl-[acp] methyl ester => Glutaryl-[acp] methyl ester. Reaction R10118. No gene is listed for this step.
6. Glutaryl-[acp] methyl ester => 3-Ketopimeloyl-[acp] methyl ester. Glutaryl-[acp] methyl ester + Malonyl-[acyl-carrier protein] <=> 3-Ketopimeloyl-[acp] methyl ester + CO2 + Acyl-carrier protein (R10119, EC 2.3.1.179). Catalysed by 3-oxoacyl-[acyl-carrier-protein] synthase II: T2812B_00640.
7. 3-Ketopimeloyl-[acp] methyl ester => 3-Hydroxypimeloyl-[acp] methyl ester. 3-Ketopimeloyl-[acp] methyl ester + NADPH + H+ <=> 3-Hydroxypimeloyl-[acp] methyl ester + NADP+ (R10120, EC 1.1.1.100). Catalysed by 3-oxoacyl-[acyl-carrier protein] reductase: T2812B_05530, T2812B_08150.
8. 3-Hydroxypimeloyl-[acp] methyl ester => Enoylpimeloyl-[acp] methyl ester. 3-Hydroxypimeloyl-[acp] methyl ester <=> Enoylpimeloyl-[acp] methyl ester + H2O (R10121, EC 4.2.1.59). Catalysed by 3-hydroxyacyl-[acyl-carrier-protein] dehydratase: fabZ.
9. Enoylpimeloyl-[acp] methyl ester => Pimeloyl-[acyl-carrier protein] methyl ester. Reaction R10122. No gene is listed for this step.
10. Pimeloyl-[acyl-carrier protein] methyl ester => Pimeloyl-[acyl-carrier protein]. Reaction R09725. No gene is listed for this step.

Reaction sequence 7 (genes listed for only part of it):
1. Sulfur-carrier protein => Adenylyl-[sulfur-carrier protein]. Reaction R07459. No gene is listed for this step.
2. Adenylyl-[sulfur-carrier protein] => Thiocarboxy-[sulfur-carrier protein]. [Enzyme]-S-sulfanylcysteine + Adenylyl-[sulfur-carrier protein] + Reduced acceptor <=> AMP + Thiocarboxy-[sulfur-carrier protein] + [Enzyme]-cysteine + Acceptor (R07461, EC 2.8.1.4). Catalysed by tRNA uracil 4-sulfurtransferase: T2812B_05685.
3. New starting compound: L-Tyrosine => Iminoglycine. L-Tyrosine + S-Adenosyl-L-methionine + Reduced acceptor <=> Iminoglycine + 4-Cresol + 5'-Deoxyadenosine + L-Methionine + Acceptor (R10246, EC 4.1.99.19). Catalysed by 2-iminoacetate synthase: thiH (T2812B_07705).
4. 1-Deoxy-D-xylulose 5-phosphate + Iminoglycine + Thiocarboxy-[sulfur-carrier protein] => 2-[(2R,5Z)-2-Carboxy-4-methylthiazol-5(2H)-ylidene]ethyl phosphate. Reaction R10247. No gene is listed for this step.
5. 2-[(2R,5Z)-2-Carboxy-4-methylthiazol-5(2H)-ylidene]ethyl phosphate => 2-(2-Carboxy-4-methylthiazol-5-yl)ethyl phosphate. Reaction R09977. No gene is listed for this step.
6. New starting compound: Aminoimidazole ribotide => 4-Amino-2-methyl-5-(phosphooxymethyl)pyrimidine. Aminoimidazole ribotide + S-Adenosyl-L-methionine <=> 4-Amino-2-methyl-5-(phosphooxymethyl)pyrimidine + 5'-Deoxyadenosine + L-Methionine + Formate + CO (R03472, EC 4.1.99.17). Catalysed by phosphomethylpyrimidine synthase: T2812B_00710.
7. 4-Amino-2-methyl-5-(phosphooxymethyl)pyrimidine => 4-Amino-5-hydroxymethyl-2-methylpyrimidine diphosphate. ATP + 4-Amino-2-methyl-5-(phosphooxymethyl)pyrimidine <=> ADP + 4-Amino-5-hydroxymethyl-2-methylpyrimidine diphosphate (R04509, EC 2.7.4.7). Catalysed by hydroxymethylpyrimidine kinase / phosphomethylpyrimidine kinase / thiamine-phosphate diphosphorylase: T2812B_00700.
8. 4-Amino-5-hydroxymethyl-2-methylpyrimidine diphosphate + 2-(2-Carboxy-4-methylthiazol-5-yl)ethyl phosphate => Thiamin monophosphate. 4-Amino-5-hydroxymethyl-2-methylpyrimidine diphosphate + 2-(2-Carboxy-4-methylthiazol-5-yl)ethyl phosphate <=> Thiamin monophosphate + Diphosphate + CO2 (R10712, EC 2.5.1.3). Catalysed by hydroxymethylpyrimidine kinase / phosphomethylpyrimidine kinase / thiamine-phosphate diphosphorylase: T2812B_00700.
9. Thiamin monophosphate => Thiamin diphosphate. Reaction R00617. No gene is listed for this step.

Reaction sequence 8 (genes listed for only part of it):
1. L-Valine <=> 3-Methyl-2-oxobutanoic acid. L-Valine + 2-Oxoglutarate <=> 3-Methyl-2-oxobutanoic acid + L-Glutamate (R01214, EC 2.6.1.42). Catalysed by branched-chain amino acid aminotransferase: T2812B_00485.
2. 3-Methyl-2-oxobutanoic acid => 2-Dehydropantoate. 5,10-Methylenetetrahydrofolate + 3-Methyl-2-oxobutanoic acid + H2O <=> Tetrahydrofolate + 2-Dehydropantoate (R01226, EC 2.1.2.11). Catalysed by 3-methyl-2-oxobutanoate hydroxymethyltransferase: panB (T2812B_05505).
3. 2-Dehydropantoate => (R)-Pantoate. Reaction R02472. No gene is listed for this step.
4. New starting compound: L-Aspartate => beta-Alanine. L-Aspartate <=> beta-Alanine + CO2 (R00489, EC 4.1.1.11). Catalysed by aspartate 1-decarboxylase: T2812B_09225.
5. (R)-Pantoate + beta-Alanine => Pantothenate. ATP + (R)-Pantoate + beta-Alanine <=> AMP + Diphosphate + Pantothenate (R02473, EC 6.3.2.1). Catalysed by pantoate--beta-alanine ligase: panC (T2812B_08605).

Reaction sequence 9 (genes listed for only part of it):
1. IMP => N6-(1,2-Dicarboxyethyl)-AMP. GTP + IMP + L-Aspartate <=> GDP + Orthophosphate + N6-(1,2-Dicarboxyethyl)-AMP (R01135, EC 6.3.4.4). Catalysed by adenylosuccinate synthase: T2812B_08505.
2. N6-(1,2-Dicarboxyethyl)-AMP => AMP. N6-(1,2-Dicarboxyethyl)-AMP <=> Fumarate + AMP (R01083, EC 4.3.2.2). Catalysed by adenylosuccinate lyase: T2812B_08510.
3. AMP => ADP. ATP + AMP <=> 2 ADP (R00127, EC 2.7.4.3). Catalysed by adenylate kinase: adk (T2812B_06785).
4. ADP => ATP. Reaction R00331. No gene is listed for this step.

Reaction sequence 10 (genes listed for only part of it):
1. UMP <=> UDP. ATP + UMP <=> ADP + UDP (R00158, EC 2.7.4.22). Catalysed by uridylate kinase: pyrH (T2812B_06355).
2. UDP <=> UTP. Reaction R00156. No gene is listed for this step.
3. UTP => CTP. ATP + UTP + Ammonia <=> ADP + Orthophosphate + CTP (R00571, EC 6.3.4.2). Catalysed by CTP synthase: pyrG (T2812B_00635). Alternatively: ATP + UTP + L-Glutamine + H2O <=> ADP + Orthophosphate + CTP + L-Glutamate (R00573, EC 6.3.4.2). Catalysed by CTP synthase: pyrG.
4. CTP <=> CDP. Reaction R00570. No gene is listed for this step.

Further reactions:
  L-Glutamate => L-Glutamyl-tRNA(Glu). tRNA(Glu) + L-Glutamate + ATP <=> L-Glutamyl-tRNA(Glu) + Diphosphate + AMP (R05578, EC 6.1.1.17, 6.1.1.24). Catalysed by glutamyl-tRNA synthetase: gltX (T2812B_04780), gltX (T2812B_07385).
  1,4-Dihydroxy-2-naphthoate + all-trans-Polyprenyl diphosphate => Demethylmenaquinol. all-trans-Polyprenyl diphosphate + 1,4-Dihydroxy-2-naphthoate <=> Demethylmenaquinol + Diphosphate + CO2 (R10757, EC 2.5.1.74). Catalysed by 1,4-dihydroxy-2-naphthoate polyprenyltransferase: T2812B_05970.
  Demethylmenaquinol => Menaquinol. Demethylmenaquinol + S-Adenosyl-L-methionine <=> Menaquinol + S-Adenosyl-L-homocysteine (R09736, EC 2.1.1.163). Catalysed by demethylmenaquinone methyltransferase / 2-methoxy-6-polyprenyl-1,4-benzoquinol methylase: T2812B_00880.
  2-Methoxy-6-all-trans-polyprenyl-1,4-benzoquinol => 5-Methoxy-2-methyl-3-(all-trans-polyprenyl)benzene-1,4-diol. S-Adenosyl-L-methionine + 2-Methoxy-6-all-trans-polyprenyl-1,4-benzoquinol <=> S-Adenosyl-L-homocysteine + 5-Methoxy-2-methyl-3-(all-trans-polyprenyl)benzene-1,4-diol (R09737, EC 2.1.1.201). Catalysed by demethylmenaquinone methyltransferase / 2-methoxy-6-polyprenyl-1,4-benzoquinol methylase: T2812B_00880.
  Cob(II)yrinate a,c diamide => Adenosyl cobyrinate a,c diamide. 2 ATP + 2 Cob(II)yrinate a,c diamide + [Reduced NADPH---hemoprotein reductase] <=> 2 Triphosphate + 2 Adenosyl cobyrinate a,c diamide + [Oxidized NADPH---hemoprotein reductase] (R12184, EC 2.5.1.17). Catalysed by cob(I)alamin adenosyltransferase: T2812B_06860.
  D-Fructose 6-phosphate => D-Mannose 6-phosphate. D-Mannose 6-phosphate <=> D-Fructose 6-phosphate (R00772, EC 5.3.1.8). Catalysed by mannose-6-phosphate isomerase: T2812B_00975.
  6-(Hydroxymethyl)-7,8-dihydropterin => Dihydropteroate. 6-(Hydroxymethyl)-7,8-dihydropterin + 4-Aminobenzoate <=> Dihydropteroate + H2O (R03066, EC 2.5.1.15). Catalysed by dihydropteroate synthase: T2812B_04585.
  6-Hydroxymethyl-7,8-dihydropterin diphosphate => Dihydropteroate. 6-Hydroxymethyl-7,8-dihydropterin diphosphate + 4-Aminobenzoate <=> Diphosphate + Dihydropteroate (R03067, EC 2.5.1.15). Catalysed by dihydropteroate synthase: T2812B_04585.
  Dihydropteroate => Dihydrofolate. ATP + Dihydropteroate + L-Glutamate <=> ADP + Orthophosphate + Dihydrofolate (R02237, EC 6.3.2.12, 6.3.2.17). Catalysed by dihydrofolate synthase / folylpolyglutamate synthase: T2812B_03970.
  Dihydrofolate <=> Tetrahydrofolate. Tetrahydrofolate + NAD+ <=> Dihydrofolate + NADH + H+ (R00936, EC 1.5.1.3). Catalysed by dihydrofolate reductase: T2812B_06545.
  Dihydrofolate <=> Tetrahydrofolate. Tetrahydrofolate + NADP+ <=> Dihydrofolate + NADPH + H+ (R00939, EC 1.5.1.3). Catalysed by dihydrofolate reductase: T2812B_06545.
  beta-D-Glucuronoside => D-Glucuronate. H2O + beta-D-Glucuronoside <=> D-Glucuronate + Alcohol (R01478, EC 3.2.1.31). Catalysed by beta-glucuronidase: T2812B_08735.
  Thiamin monophosphate => Thiamine. Thiamin monophosphate + H2O <=> Thiamine + Orthophosphate (R02135, EC 3.1.3.1). Catalysed by alkaline phosphatase: T2812B_04025.
  Thiamine => Thiamin diphosphate. ATP + Thiamine <=> AMP + Thiamin diphosphate (R00619, EC 2.7.6.2). Catalysed by thiamine pyrophosphokinase: T2812B_00200.
  Dethiobiotin => Biotin. Dethiobiotin + Sulfur donor + 2 S-Adenosyl-L-methionine + 2 e- + 2 H+ <=> Biotin + 2 L-Methionine + 2 5'-Deoxyadenosine (R01078, EC 2.8.1.6). Catalysed by biotin synthase: T2812B_07695.
  Glycine + NAD+ => ADP-5-ethyl-4-methylthiazole-2-carboxylate. NAD+ + Glycine + Hydrogen sulfide <=> Nicotinamide + ADP-5-ethyl-4-methylthiazole-2-carboxylate + 3 H2O (R12026, EC 2.4.2.59). Catalysed by sulfide-dependent adenosine diphosphate thiazole synthase: T2812B_00715.
  (2R)-O-Phospho-3-sulfolactate => (2R)-3-Sulfolactate. (2R)-O-Phospho-3-sulfolactate + H2O <=> (2R)-3-Sulfolactate + Orthophosphate (R05789, EC 3.1.3.71). Catalysed by 2-phosphosulfolactate phosphatase: T2812B_00665.
  Octanoyl-[acp] => [Glycine cleavage system H]-N6-octanoyl-L-lysine. Octanoyl-[acp] + Glycine cleavage system H <=> [Glycine cleavage system H]-N6-octanoyl-L-lysine + Acyl-carrier protein (R12428, EC 2.3.1.181). Catalysed by lipoyl(octanoyl) transferase: T2812B_01120.
  D-Ribose 5-phosphate + D-Glyceraldehyde 3-phosphate + L-Glutamine => Pyridoxal phosphate. D-Ribose 5-phosphate + D-Glyceraldehyde 3-phosphate + L-Glutamine <=> Pyridoxal phosphate + L-Glutamate + 3 H2O + Orthophosphate (R10089, EC 4.3.3.6). Catalysed by pyridoxal 5'-phosphate synthase pdxS subunit: T2812B_02320; pyridoxal 5'-phosphate synthase pdxT subunit: T2812B_02325.
  7,8-Dihydroneopterin 3'-triphosphate => 7,8-Dihydroneopterin. 7,8-Dihydroneopterin 3'-triphosphate + 3 H2O <=> 7,8-Dihydroneopterin + 3 Orthophosphate (R04620, EC 3.1.3.1). Catalysed by alkaline phosphatase: T2812B_04025.
  GTP => 7,8-Dihydroneopterin 3'-triphosphate. GTP + H2O <=> 7,8-Dihydroneopterin 3'-triphosphate + Formate (R00424, EC 3.5.4.16). Catalysed by GTP cyclohydrolase IB: T2812B_04590.
  7,8-Dihydroneopterin 3'-triphosphate => 6-Pyruvoyltetrahydropterin. 7,8-Dihydroneopterin 3'-triphosphate <=> 6-Pyruvoyltetrahydropterin + Triphosphate (R04286, EC 4.2.3.12). Catalysed by 6-pyruvoyltetrahydropterin/6-carboxytetrahydropterin synthase: T2812B_04595.
  4-Methyl-5-(2-phosphooxyethyl)thiazole + 4-Amino-5-hydroxymethyl-2-methylpyrimidine diphosphate => Thiamin monophosphate. 4-Amino-5-hydroxymethyl-2-methylpyrimidine diphosphate + 4-Methyl-5-(2-phosphooxyethyl)thiazole <=> Diphosphate + Thiamin monophosphate (R03223, EC 2.5.1.3). Catalysed by hydroxymethylpyrimidine kinase / phosphomethylpyrimidine kinase / thiamine-phosphate diphosphorylase: T2812B_00700.
  NAD+ => NADP+. ATP + NAD+ <=> ADP + NADP+ (R00104, EC 2.7.1.23). Catalysed by NAD+ kinase: pnk (T2812B_05480).
  6-Hydroxymethyl-7,8-dihydropterin diphosphate => N-[(7,8-Dihydropterin-6-yl)methyl]-4-(beta-D-ribofuranosyl)aniline 5'-phosphate. 6-Hydroxymethyl-7,8-dihydropterin diphosphate + 4-(beta-D-Ribofuranosyl)aniline 5'-phosphate <=> N-[(7,8-Dihydropterin-6-yl)methyl]-4-(beta-D-ribofuranosyl)aniline 5'-phosphate + Diphosphate (R10339, EC 2.5.1.105). Catalysed by 7,8-dihydropterin-6-yl-methyl-4-(beta-D-ribofuranosyl)aminobenzene 5'-phosphate synthase: T2812B_05765.
  Dihydrofolate <=> Folate. Dihydrofolate + NAD+ <=> Folate + NADH + H+ (R02235, EC 1.5.1.3). Catalysed by dihydrofolate reductase: T2812B_06545.
  Folate => Tetrahydrofolate. Tetrahydrofolate + 2 NAD+ <=> Folate + 2 NADH + 2 H+ (R00937, EC 1.5.1.3). Catalysed by dihydrofolate reductase: T2812B_06545.
  Tetrahydrofolate <=> THF-L-glutamate. ATP + Tetrahydrofolate + L-Glutamate <=> ADP + Orthophosphate + THF-L-glutamate (R00942, EC 6.3.2.17). Catalysed by dihydrofolate synthase / folylpolyglutamate synthase: T2812B_03970.
  Folate => Tetrahydrofolate. Tetrahydrofolate + 2 NADP+ <=> Folate + 2 NADPH + 2 H+ (R00940, EC 1.5.1.3). Catalysed by dihydrofolate reductase: T2812B_06545.
  Dihydrofolate <=> Folate. Dihydrofolate + NADP+ <=> Folate + NADPH + H+ (R02236, EC 1.5.1.3). Catalysed by dihydrofolate reductase: T2812B_06545.
  4-Amino-5-hydroxymethyl-2-methylpyrimidine => 4-Amino-2-methyl-5-(phosphooxymethyl)pyrimidine. ATP + 4-Amino-5-hydroxymethyl-2-methylpyrimidine <=> ADP + 4-Amino-2-methyl-5-(phosphooxymethyl)pyrimidine (R03471, EC 2.7.1.49). Catalysed by hydroxymethylpyrimidine kinase / phosphomethylpyrimidine kinase / thiamine-phosphate diphosphorylase: T2812B_00700.
  Enzyme N6-(dihydrolipoyl)lysine <=> Enzyme N6-(lipoyl)lysine. Enzyme N6-(dihydrolipoyl)lysine + NAD+ <=> Enzyme N6-(lipoyl)lysine + NADH + H+ (R07618, EC 1.8.1.4). Catalysed by dihydrolipoyl dehydrogenase: T2812B_02795.
  L-Methionine => S-Adenosyl-L-methionine. Orthophosphate + Diphosphate + S-Adenosyl-L-methionine <=> ATP + L-Methionine + H2O (R00177, EC 2.5.1.6). Catalysed by S-adenosylmethionine synthetase: T2812B_05855.
  Nicotinamide => Nicotinate. Nicotinamide + H2O <=> Nicotinate + Ammonia (R01268, EC 3.5.1.19). Catalysed by nicotinamidase/pyrazinamidase: T2812B_02310.
  Nicotinate => Nicotinate D-ribonucleotide. Nicotinate D-ribonucleotide + Diphosphate + ADP + Orthophosphate <=> Nicotinate + 5-Phospho-alpha-D-ribose 1-diphosphate + ATP + H2O + H+ (R01724, EC 6.3.4.21). Catalysed by nicotinate phosphoribosyltransferase: T2812B_02315.
  Cob(I)alamin => Cobamide coenzyme. ATP + Cob(I)alamin <=> Triphosphate + Cobamide coenzyme (R01492, EC 2.5.1.17). Catalysed by cob(I)alamin adenosyltransferase: T2812B_06860.
  L-Cysteine => [Enzyme]-S-sulfanylcysteine. [Enzyme]-cysteine + L-Cysteine <=> [Enzyme]-S-sulfanylcysteine + L-Alanine (R07460, EC 2.8.1.7). Catalysed by cysteine desulfurase: T2812B_05695.
  7,8-Dihydrobiopterin => Tetrahydrobiopterin. Tetrahydrobiopterin + NADP+ <=> 7,8-Dihydrobiopterin + NADPH + H+ (R11765, EC 1.5.1.3). Catalysed by dihydrofolate reductase: T2812B_06545.
  THF-polyglutamate <=> THF-polyglutamate. ATP + THF-polyglutamate(n) + L-Glutamate <=> ADP + Orthophosphate + THF-polyglutamate(n+1) (R04241, EC 6.3.2.17). Catalysed by dihydrofolate synthase / folylpolyglutamate synthase: T2812B_03970.

Other genes on the map:
  T2812B_04580: 2-amino-4-hydroxy-6-hydroxymethyldihydropteridine pyrophosphokinase [K00950; EC 2.7.6.3]

The pathway described above: Biosynthesis of cofactors - Thermotoga sp. 2812B
KEGG pathway thq01240
Class: Pathway map

Modules complete in this genome:
  De novo pyrimidine biosynthesis, glutamine (+ PRPP) => UMP (M00051)
  C1-unit interconversion, prokaryotes (M00140)
  NAD biosynthesis, aspartate => quinolinate => NAD (M00115)
  Coenzyme A biosynthesis, pantothenate => CoA (M00120)
  Pyridoxal phosphate biosynthesis, R5P + glyceraldehyde-3P + glutamine => pyridoxal-P (M00916)
